Path2Models BMID000000142137: genome-scale metabolic model of Mycoplasma gallisepticum VA94_7994-1-7P
Generated automatically from KEGG and MetaCyc with the SuBliMinaL Toolbox for the Path2Models project (PMID 24180668). The file also holds 343 placeholder transport steps without genes, one for each metabolite, which are not listed.

The model has 226 reactions, 629 metabolites and 118 genes. Metabolites by compartment: intracellular 299, extracellular 297, biomass 33.
The model assigns no subsystems; reactions are grouped by the KEGG pathway of their KEGG reaction, so a group may be only a fragment of its pathway. Arrows are two-way because the pipeline did not curate directions.

Subsystems (reactions, genes):
- Pyrimidine metabolism: 44, 28
- Purine metabolism: 36, 22
- Glycolysis / Gluconeogenesis: 23, 16
- Aminoacyl-tRNA biosynthesis: 23, 23
- Pyruvate metabolism: 15, 8
- Methane metabolism: 12, 12
- Pentose phosphate pathway: 12, 9
- Carbon fixation in photosynthetic organisms: 11, 10
- Fructose and mannose metabolism: 10, 6
- Citrate cycle (TCA cycle): 9, 4
- One carbon pool by folate: 9, 5
- Carbon fixation pathways in prokaryotes: 7, 8
- Glycerophospholipid metabolism: 7, 7
- Terpenoid backbone biosynthesis: 6, 6
- Nicotinate and nicotinamide metabolism: 6, 3
- Glycine, serine and threonine metabolism: 5, 3
- Selenocompound metabolism: 5, 4
- Amino sugar and nucleotide sugar metabolism: 4, 3
- Valine, leucine and isoleucine degradation: 4, 4
- Cysteine and methionine metabolism: 4, 3
- Glycerolipid metabolism: 4, 4
- Porphyrin and chlorophyll metabolism: 4, 3
- Galactose metabolism: 4, 1
- Reactions with no subsystem: 4, 4
- Starch and sucrose metabolism: 3, 2
- Cyanoamino acid metabolism: 3, 2
- Alanine, aspartate and glutamate metabolism: 3, 1
- Propanoate metabolism: 3, 3
- Thiamine metabolism: 3, 3
- Glyoxylate and dicarboxylate metabolism: 2, 1
- Taurine and hypotaurine metabolism: 2, 2
- Glutathione metabolism: 2, 1
- Pantothenate and CoA biosynthesis: 2, 2
- Lipoic acid metabolism: 2, 1
- Nitrogen metabolism: 2, 1
- Arginine and proline metabolism: 2, 2
- Butanoate metabolism: 2, 4
- Inositol phosphate metabolism: 1, 1
- Pentose and glucuronate interconversions: 1, 1
- Zeatin biosynthesis: 1, 1
- Biosynthesis of ansamycins: 1, 2

Biomass reaction BIOMASS_REACTION: glycine + L-tyrosine zwitterion + L-aspartate(1-) + L-lysinium(1+) + L-threonine zwitterion + L-isoleucine zwitterion + L-leucine zwitterion + L-valine zwitterion + L-argininium(1+) + L-asparagine zwitterion + glutamate(1-) + L-glutamine zwitterion + L-proline + L-histidine zwitterion + L-alanine zwitterion + L-serine + L-cysteine zwitterion + L-methionine zwitterion + L-phenylalanine + L-tryptophan zwitterion + AMP + GMP(3-) + CMP + UMP(2-) + dAMP + dGMP(2-) + dCMP(2-) + dTMP + glycogen + ATP => ADP + phosphate + biomass